Reactions with no subsystem in an organism or community that the file does not name (part 2 of 2)
Subsystem of gapfilled_cpd00557_c0 (C-CoMP-STC/GEM-mit1002), a genome-scale metabolic model of an organism or community that the file does not name. It holds 315 reactions and 235 genes.

reaction | equation | compartment | EC | gene rule | PMID
rxn12640_c0: methionyl aminopeptidase | H2O + ala-L-glu-L ⇌ L-Glutamate + L-Alanine | cytosol | - | 1614 or 1614 or 3567 or 2371 or 1948 or 977 or 3092 or 3178 | -
rxn02792_c0: gamma-glutamyltranspeptidase family protein | L-Glutamate + H+ + L-3-Cyanoalanine → H2O + CO2 + gamma-Glutamyl-3-aminopropiononitrile | cytosol | 2.3.2.2 | 521 or 1529 or 2173 or 402 | -
rxn07225_c0: diamine:2-oxoglutarate aminotransferase | 2-Oxoglutarate + alpha,omega-Diamine ⇌ L-Glutamate + omega-Aminoaldehyde | cytosol | 2.6.1.29 | - | -
rxn12644_c0: methionyl aminopeptidase | H2O + ala-L-Thr-L ⇌ L-Alanine + L-Threonine | cytosol | - | 1614 or 1614 or 3567 or 2371 or 1948 or 977 or 3092 or 3178 | -
rxn12639_c0: aminopeptidase | H2O + Ala-Gln ⇌ L-Alanine + L-Glutamine | cytosol | 3.4.13.18 | 1614 or 1614 or 3567 or 2371 or 1948 or 977 or 3092 or 3178 | -
rxn12633_c0: aminopeptidase | H2O + ala-L-asp-L ⇌ L-Alanine + L-Aspartate | cytosol | 3.4.13.18 | 1614 or 1614 or 3567 or 2371 or 1948 or 977 or 3092 or 3178 | -
rxn12642_c0: aminopeptidase | H2O + Ala-His ⇌ L-Alanine + L-Histidine | cytosol | 3.4.13.18 | 1614 or 1614 or 3567 or 2371 or 1948 or 977 or 3092 or 3178 | -
rxn12636_c0: methionyl aminopeptidase | H2O + H+ + met-L-ala-L ⇌ L-Alanine + L-Methionine | cytosol | - | 1614 or 1614 or 3567 or 2371 or 1948 or 977 or 3092 or 3178 | -
rxn07439_c0: L-methionine:thioredoxin-disulfide S-oxidoreductase [L-methionine (R)-S-oxide-forming] | H2O + L-Methionine + trdox ⇌ trdrd + L-Methionine (R)-S-oxide | cytosol | 1.8.4.14 | 1942 | -
rxn05733_c0: O3-acetyl-L-serine:thiosulfate 2-amino-2-carboxyethyltransferase (reducing, L-cysteine-forming) | H2S2O3 + O-Acetyl-L-serine + trdrd → Acetate + H+ + Sulfite + L-Cysteine + trdox | cytosol | 2.5.1.47, 2.5.1.49 | 2152 | -
rxn09069_c0: phosphoadenylyl-sulfate reductase (glutaredoxin) | 3-phosphoadenylylsulfate + glutaredoxin (reduced) ⇌ Adenosine 3-5-bisphosphate + H+ + Sulfite + glutaredoxin (oxidized) | cytosol | 1.8.4.8 | 473 | -
rxn00137_c0: Adenosine 3',5'-bisphosphate 3'-phosphohydrolase | H2O + Adenosine 3-5-bisphosphate → Phosphate + AMP | cytosol | 3.1.3.7 | 1233 or 3872 | -
rxn09234_c0: ribonucleoside-diphosphate reductase (UDP) (glutaredoxin) | UDP + glutaredoxin (reduced) ⇌ H2O + dUDP + glutaredoxin (oxidized) | cytosol | - | 473 | -
rxn09232_c0: ribonucleoside-diphosphate reductase (GDP) (glutaredoxin) | GDP + glutaredoxin (reduced) ⇌ H2O + dGDP + glutaredoxin (oxidized) | cytosol | - | 473 | -
rxn07438_c0: peptide-methionine:thioredoxin-disulfide S-oxidoreductase | H2O + trdox + Peptide-L-methionine ⇌ trdrd + Peptide-L-methionine (R)-S-oxide | cytosol | 1.8.4.12 | 2313 | -
rxn05256_c0: AMP,sulfite:thioredoxin-disulfide oxidoreductase(adenosine-5'-phosphosulfate-forming) | APS + trdrd → AMP + H+ + Sulfite + trdox | cytosol | 1.8.4.10 | 3265 | -
rxn09296_c0: hydrogen peroxide reductase (thioredoxin) | H2O2 + trdrd → 2 H2O + trdox | cytosol | 1.11.1.- | 2124 | -
rxn12635_c0: aminopeptidase | H2O + Gly-Met ⇌ Glycine + L-Methionine | cytosol | 3.4.13.18 | 1614 or 1614 or 3567 or 2371 or 1948 or 977 or 3092 or 3178 | -
rxn12845_c0: Gly-Leu aminopeptidase | H2O + Gly-Leu ⇌ Glycine + L-Leucine | cytosol | 3.4.11.2 | 1614 or 1614 or 3567 or 2371 or 1948 or 977 or 3092 or 3178 | -
rxn12645_c0: methionyl aminopeptidase | H2O + gly-asn-L ⇌ Glycine + L-Asparagine | cytosol | - | 1614 or 1614 or 3567 or 2371 or 1948 or 977 or 3092 or 3178 | -
rxn00273_c0: Acetyl-CoA:glycine C-acetyltransferase | Acetyl-CoA + Glycine ⇌ CoA + 2-Amino-acetoacetate | cytosol | 2.3.1.29 | - | -
rxn11130_c0: rxn11130 | NAD + L-Threonine ⇌ NADH + H+ + 2-Amino-acetoacetate | cytosol | - | - | -
rxn04989_c0: L-phenylalanine,tetrahydrobiopterin:oxygen oxidoreductase(4-hydroxylating) | O2 + L-Phenylalanine + Tetrahydrobiopterin → L-Tyrosine + 4a-Hydroxytetrahydrobiopterin | cytosol | 1.14.16.1 | 1115 | -
rxn03236_c0: 4a-hydroxytetrahydrobiopterin hydro-lyase | 4a-Hydroxytetrahydrobiopterin ⇌ H2O + Dihydrobiopterin | cytosol | 4.2.1.96 | 1694 | -
rxn09240_c0: Sulfate adenyltransferase | H2O + ATP + GTP + Sulfate → Phosphate + PPi + GDP + H+ + APS | cytosol | - | 1232 and 1235 | -
rxn10126_c0: succinate dehyrdogenase | FADH2 + Ubiquinone-8 → FAD + H+ + Ubiquinol-8 | cytosol | - | 1866 or 1865 | -
rxn05377_c0: 12-methyl-3-hydroxy-tetra-decanoyl-ACP hydro-lyase | 12-methyl-3-hydroxy-tetra-decanoyl-ACP ⇌ H2O + 12-methyl-trans-tetra-dec-2-enoyl-ACP | cytosol | 4.2.1.0 | 1960 | -
rxn00816_c0: Lactose galactohydrolase | H2O + LACT ⇌ D-Glucose + Galactose | cytosol | 3.2.1.108, 3.2.1.23 | 225 | -
rxn08129_c0: Amylomaltase (maltohexaose) | Maltose + Maltohexaose ⇌ D-Glucose + Maltoheptaose | cytosol | 2.4.1.25 | 2317 | -
rxn08137_c0: P1,P5-bis(5'-adenosyl)pentaphosphate nucleotidohydrolase (ATP-forming) | H2O + Bis(5'-adenosyl) pentaphosphate ⇌ ATP + ADP | cytosol | 3.6.1.61 | 759 | -
rxn05369_c0: 8-methyl-3-hydroxy-decanoyl-ACP hydro-lyase | 8-methyl-3-hydroxy-decanoyl-ACP ⇌ H2O + 8-methyl-trans-dec-2-enoyl-ACP | cytosol | 4.2.1.0 | 1960 | -
rxn11944_c0: Methyltransferase | S-Adenosyl-L-methionine + Tetrahydropteroyltri-L-glutamate → S-Adenosyl-homocysteine + H+ + 5-Methyltetrahydropteroyltri-L-glutamate | cytosol | 2.1.1.- | 2265 | -
rxn08296_c0: diacylglycerol kinase (n-C14:1) | ATP + 1,2-Diacyl-sn-glycerol ditetradec-7-enoyl → ADP + 1,2-ditetradec-7-enoyl-sn-glycerol 3-phosphate | cytosol | 2.7.1.107 | 2042 or 292 | -
rxn08308_c0: CDP-diacylglycerol synthetase (n-C14:1) | CTP + 1,2-ditetradec-7-enoyl-sn-glycerol 3-phosphate → PPi + H+ + CDP-1,2-ditetradec-7-enoylglycerol | cytosol | 2.7.7.41 | 983 | -
rxn10254_c0: anteisoheptadecanoyl-Diacylglycerol kinase | ATP + 1,2-Dianteisoheptadecanoyl-sn-glycerol ⇌ ADP + 1,2-dianteisoheptadecanoyl-sn-glycerol 3-phosphate | cytosol | 2.7.1.107 | 2042 or 292 | -
rxn10221_c0: anteisoheptadecanoyl-phosphatidate cytidylyltransferase | CTP + 1,2-dianteisoheptadecanoyl-sn-glycerol 3-phosphate → PPi + H+ + CDP-1,2-dianteisoheptadecanoylglycerol | cytosol | 2.7.7.41 | 983 | -
rxn05386_c0: 5-methyl-3-hydroxy-hexanoyl-ACP hydro-lyase | 5-methyl-3-hydroxy-hexanoyl-ACP ⇌ H2O + 5-methyl-trans-hex-2-enoyl-ACP | cytosol | 4.2.1.0 | 1960 or 988 | -
rxn02270_c0: Branched-chain acyl-CoA dehydrogenase | FADH2 + Tiglyl-CoA → FAD + H+ + 2-Methylbutyryl-CoA | cytosol | 1.3.99.12 | 1899 | -
rxn05390_c0: 7-methyl-3-hydroxy-octanoyl-ACP hydro-lyase | 7-methyl-3-hydroxy-octanoyl-ACP ⇌ H2O + 7-methyl-trans-oct-2-enoyl-ACP | cytosol | 4.2.1.0 | 988 or 1960 | -
rxn03264_c0: ATP:L-selenomethione S-adenosyltransferase | H2O + ATP + Selenomethionine → Phosphate + PPi + H+ + Se-Adenosylselenomethionine | cytosol | 2.5.1.6 | 838 | -
rxn10060_c0: NAD kinase (dTTP) | NAD + TTP → NADP + H+ + dTDP | cytosol | 2.7.1.23 | 1392 | -
rxn10307_c0: palmitoyl-lipoteichoic acid synthesis (n=24), linked, N-acetylglucosamine substituted | 24 UDP-N-acetylglucosamine + Palmitoyllipoteichoic acid (n=24), linked, unsubstituted ⇌ 24 UDP + Palmitoyllipoteichoic acid (n=24), linked, N-acetyl-D-glucosamine | cytosol | 2.7.8.- | 953 | -
rxn12638_c0: methionyl aminopeptidase | H2O + gly-pro-L → Glycine + L-Proline | cytosol | - | 1614 or 1614 or 3567 or 2371 or 1948 or 977 or 3092 or 3178 | -
rxn13741_c0: proline oxidase | L-Proline + Ubiquinone-8 → H+ + 1-Pyrroline-5-carboxylate + Ubiquinol-8 | cytosol | 1.5.1.2 | 617 | -
rxn05248_c0: FACOAL150(anteiso) | ATP + CoA + fa4 → PPi + AMP + fa4coa | cytosol | 6.2.1.3 | 2502 or 3251 or 2279 or 2454 or 744 or 2455 or 781 | -
rxn08078_c0: N-Acetyl-D-glucosamine(anhydrous)N-Acetylmuramyl-tetrapeptide beta -1,4-N-acetylglucosaminidase | H2O + N-Acetyl-D-glucosamine(anhydrous)N-Acetylmuramyl-tetrapeptide ⇌ N-Acetyl-D-glucosamine + 1,6-anhydrous-N-Acetylmuramyl-tetrapeptide | cytosol | - | 1578 or 523 | -
rxn08124_c0: anhydrous-N-Acetylmuramyl-tetrapeptide amidase | H2O + 1,6-anhydrous-N-Acetylmuramyl-tetrapeptide ⇌ L-alanine-D-glutamate-meso-2,6-diaminoheptanedioate-D-alanine + 1,6-anhydrous-N-Acetylmuramate | cytosol | - | 2903 or 3032 or 3670 | -
rxn09360_c0: UDP-N-acetylmuramate:L-alanyl-gamma-D-glutamyl-meso-diaminopimelate-D-alanine ligase | ATP + UDP-MurNAc + L-alanine-D-glutamate-meso-2,6-diaminoheptanedioate-D-alanine → ADP + Phosphate + H+ + UDP-N-acetylmuramoyl-L-alanyl-D-gamma-glutamyl-meso-2,6-diaminopimelate-D-alanine | cytosol | - | 161 | -
rxn08076_c0: N-Acetyl-D-glucosamine(anhydrous)N-Acetylmuramyl-tetrapeptide amidase | H2O + N-Acetyl-D-glucosamine(anhydrous)N-Acetylmuramyl-tetrapeptide ⇌ L-alanine-D-glutamate-meso-2,6-diaminoheptanedioate-D-alanine + N-Acetyl-D-glucosamine(anhydrous)N-Acetylmuramic acid | cytosol | - | 3032 or 3670 or 2903 | -
rxn08073_c0: N-Acetyl-D-glucosamine(anhydrous)N-Acetylmuramyl-tripeptide amidase | H2O + N-Acetyl-D-glucosamine(anhydrous)N-Acetylmuramyl-tripeptide ⇌ L-alanine-D-glutamate-meso-2,6-diaminoheptanedioate + N-Acetyl-D-glucosamine(anhydrous)N-Acetylmuramic acid | cytosol | - | 2903 or 3032 or 3670 | -
rxn08123_c0: anhydrous-N-Acetylmuramyl-tripeptide amidase | H2O + 1,6-anhydrous-N-Acetylmuramyl-tripeptide ⇌ L-alanine-D-glutamate-meso-2,6-diaminoheptanedioate + 1,6-anhydrous-N-Acetylmuramate | cytosol | - | 2903 or 3032 or 3670 | -
rxn08136_c0: 1,6-anhydrous-N-Acetylmuramate kinase | H2O + ATP + 1,6-anhydrous-N-Acetylmuramate → ADP + MurNAc 6-phosphate | cytosol | - | 3047 | -
rxn07981_c0: 3-hydroxyacyl-[acyl-carrier-protein] dehydratase (n-C4:0) | (R)-3-Hydroxyacyl-[acyl-carrier protein] ⇌ H2O + But-2-enoyl-[acyl-carrier protein] | cytosol | 4.2.1.58 | 1960 | -
rxn08792_c0: lactate oxidation | L-Lactate + Ubiquinone-8 → Pyruvate + Ubiquinol-8 | cytosol | 1.1.2.3 | 3189 or 3602 or 3221 | -
rxn10256_c0: isopentadecanoyl-Diacylglycerol kinase | ATP + 1,2-Diisopentadecanoyl-sn-glycerol ⇌ ADP + 1,2-diisopentadecanoyl-sn-glycerol 3-phosphate | cytosol | 2.7.1.107 | 2042 or 292 | -
rxn10223_c0: isopentadecanoyl-phosphatidate cytidylyltransferase | CTP + 1,2-diisopentadecanoyl-sn-glycerol 3-phosphate → PPi + H+ + CDP-1,2-diisopentadecanoylglycerol | cytosol | 2.7.7.41 | 983 | -
rxn10314_c0: anteisopentadecanoyl-lipoteichoic acid synthesis (n=24), linked, N-acetylglucosamine substituted | 24 UDP-N-acetylglucosamine + Anteisopentadecanoyllipoteichoic acid (n=24), linked, unsubstituted ⇌ 24 UDP + Anteisopentadecanoyllipoteichoic acid (n=24), linked, N-acetyl-D-glucosamine | cytosol | 2.7.8.- | 953 | -
rxn08297_c0: diacylglycerol kinase (n-C16:0) | ATP + 1,2-Diacyl-sn-glycerol dihexadecanoyl → ADP + 1,2-dihexadecanoyl-sn-glycerol 3-phosphate | cytosol | 2.7.1.107 | 2042 or 292 | -
rxn08309_c0: CDP-diacylglycerol synthetase (n-C16:0) | CTP + 1,2-dihexadecanoyl-sn-glycerol 3-phosphate → PPi + H+ + CDP-1,2-dihexadecanoylglycerol | cytosol | 2.7.7.41 | 983 | -
rxn03406_c0: Undecaprenyl-diphospho-N-acetylmuramoyl-(N-acetylglucosamine)- | ATP + NH3 + Undecaprenyl-diphospho-N-acetylmuramoyl-(N-acetylglucosamine)-L-alanyl-D-glutamyl-L-lysyl-D-alanyl-D-alanine → ADP + Phosphate + H+ + Undecaprenyl-diphospho-N-acetylmuramoyl-(N-acetylglucosamine)-L-alanyl-D-glutaminyl-L-lysyl-D-alanyl-D-alanine | cytosol | 6.3.1.2 | 3079 | -
rxn05398_c0: 11-methyl-3-hydroxy-dodecanoyl-ACP hydro-lyase | 11-methyl-3-hydroxy-dodecanoyl-ACP ⇌ H2O + 11-methyl-trans-dodec-2-enoyl-ACP | cytosol | 4.2.1.0 | 1960 or 988 | -
rxn09562_c0: guanylate kinase (GMP:dATP) | H+ + dATP + GMP ⇌ GDP + dADP | cytosol | - | 101 | -
rxn05365_c0: 6-methyl-3-hydroxy-octanoyl-ACP hydro-lyase | 6-methyl-3-hydroxy-octanoyl-ACP ⇌ H2O + 6-methyl-trans-oct-2-enoyl-ACP | cytosol | 4.2.1.0 | 1960 | -
rxn07976_c0: 3-hydroxyacyl-[acyl-carrier-protein] dehydratase (n-C12:1) | (R)-3-hydroxy-cis-dodec-5-enoyl-[acyl-carrier protein] ⇌ H2O + trans-3-cis-5-dodecenoyl-[acyl-carrier protein] | cytosol | 4.2.1.61 | 988 or 1960 | -
rxn08893_c0: murein D,D-carboxypeptidase (murein5p4p) (periplasm) | H2O + two linked disacharide pentapeptide and tetrapeptide murein units (uncrosslinked, middle of chain) ⇌ D-Alanine + two linked disacharide tetrapeptide murein units (uncrosslinked, middle of chain) | cytosol | 3.4.16.4 | 1771 or 1826 | -
rxn08890_c0: murein D,D-carboxypeptidase (murein5px4p) (periplasm) | H2O + two disacharide linked murein units, pentapeptide crosslinked tetrapeptide (A2pm->D-ala) (middle of chain) ⇌ D-Alanine + two disacharide linked murein units, tetrapeptide corsslinked tetrapeptide (A2pm->D-ala) (middle of chain) | cytosol | 3.4.16.4 | 1771 or 1826 | -
rxn08895_c0: murein D,D-endopeptidase (murein4px4p) (periplasm) | H2O + two disacharide linked murein units, tetrapeptide corsslinked tetrapeptide (A2pm->D-ala) (middle of chain) ⇌ two linked disacharide tetrapeptide murein units (uncrosslinked, middle of chain) | cytosol | - | 1771 or 1826 | -
rxn07980_c0: 3-hydroxyacyl-[acyl-carrier-protein] dehydratase (n-C18:1) | (R)-3-hydroxy-cis-vacc-11-enoyl-[acyl-carrier protein] ⇌ H2O + trans-3-cis-11-vacceoyl-[acyl-carrier protein] | cytosol | 4.2.1.61 | 1960 | -
rxn00058_c0: Ferrocytochrome-c:oxygen oxidoreductase | O2 + 4 H+ + 4 Cytochrome c2+ → 2 H2O + 4 Cytochrome c3+ | cytosol | 1.7.2.1, 1.9.3.1 | 4027 or 3914 or 3911 or 4028 or 4028 or 3913 | -
rxn05381_c0: 14-methyl-3-hydroxy-hexa-decanoyl-ACP hydro-lyase | 14-methyl-3-hydroxy-hexa-decanoyl-ACP ⇌ H2O + 14-methyl-trans-hexa-dec-2-enoyl-ACP | cytosol | 4.2.1.0 | 988 or 1960 | -
rxn05735_c0: aldehyde dehydrogenase (aminoacetaldehyde, NAD) | H2O + NAD + Aminoacetaldehyde → NADH + Glycine + 2 H+ | cytosol | - | 517 or 3212 | -
rxn01133_c0: Acetyl-CoA:maltose O-acetyltransferase | Acetyl-CoA + Maltose → CoA + Acetyl-maltose | cytosol | 2.3.1.79 | 1384 | -
rxn12643_c0: aminopeptidase | H2O + Ala-Leu → L-Alanine + L-Leucine | cytosol | 3.4.13.18 | 1614 or 1614 or 3567 or 2371 or 1948 or 977 or 3092 or 3178 | -
rxn05406_c0: 15-methyl-3-hydroxy-hexa-decanoyl-ACP hydro-lyase | 15-methyl-3-hydroxy-hexa-decanoyl-ACP ⇌ H2O + 15-methyl-trans-hexa-dec-2-enoyl-ACP | cytosol | 4.2.1.0 | 1960 or 988 | -
rxn05251_c0: FACOAL170(anteiso) | ATP + CoA + fa12 → PPi + AMP + fa12coa | cytosol | 6.2.1.3 | 2502 or 3251 or 2279 or 2454 or 744 or 2455 or 781 | -
rxn08442_c0: fatty-acid-CoA thioesterase (tetradecenoate) | H2O + Tetradecenoyl-CoA → CoA + 2 H+ + tetradecenoate | cytosol | - | 1938 | -
rxn07978_c0: 3-hydroxyacyl-[acyl-carrier-protein] dehydratase (n-C16:1) | (R)-3-hydroxy-cis-palm-9-eoyl-[acyl-carrier protein] ⇌ H2O + trans-3-cis-9-palmitoleoyl-[acyl-carrier protein] | cytosol | 4.2.1.61 | 1960 | -
rxn09176_c0: polyphosphate kinase | ATP + Phosphate ⇌ ADP + PPi | cytosol | 2.7.4.1 | 850 | -
rxn03269_c0: dTDP-6-deoxy-L-mannose:NADP+ 4-oxidoreductase | NADP + GDP-L-rhamnose ⇌ NADPH + H+ + GDP-4-oxo-L-rhamnose | cytosol | 1.1.1.133 | 3442 | -
rxn05734_c0: aldehyde dehydrogenase (glyoxylate, NAD) | H2O + NAD + Glyoxalate ⇌ NADH + 2 H+ + Oxalate | cytosol | - | 517 or 3212 | -
rxn10258_c0: isohexadecanoyl-Diacylglycerol kinase | ATP + 1,2-Diisohexadecanoyl-sn-glycerol → ADP + 1,2-diisohexadecanoyl-sn-glycerol 3-phosphate | cytosol | 2.7.1.107 | 2042 or 292 | -
rxn10225_c0: isohexadecanoyl-phosphatidate cytidylyltransferase | CTP + 1,2-diisohexadecanoyl-sn-glycerol 3-phosphate → PPi + H+ + CDP-1,2-diisohexadecanoylglycerol | cytosol | 2.7.7.41 | 983 | -
rxn08847_c0: Lysophospholipase L2 (2-acylglycerophosphoglycerol, n-C14:1) | H2O + 2-Acyl-sn-glycero-3-phosphoglycerol tetradec-7-enoyl → H+ + Glycerophosphoglycerol + tetradecenoate | cytosol | 3.1.1.5 | 465 or 1262 or 2939 | -
rxn08299_c0: diacylglycerol kinase (n-C18:0) | ATP + 1,2-Diacyl-sn-glycerol dioctadecanoyl → ADP + 1,2-dioctadecanoyl-sn-glycerol 3-phosphate | cytosol | 2.7.1.107 | 2042 or 292 | -
rxn08311_c0: CDP-diacylglycerol synthetase (n-C18:0) | CTP + 1,2-dioctadecanoyl-sn-glycerol 3-phosphate → PPi + H+ + CDP-1,2-dioctadecanoylglycerol | cytosol | 2.7.7.41 | 983 | -
rxn00066_c0: NADH:hydrogen-peroxide oxidoreductase | NADH + H2O2 + H+ → 2 H2O + NAD | cytosol | 1.11.1.1 | 1711 or 1710 | -
rxn01103_c0: 3-Phospho-D-glyceroyl phosphate phosphohydrolase | H2O + 1,3-Bisphospho-D-glycerate → Phosphate + H+ + 3-Phosphoglycerate | cytosol | 3.6.1.7 | 272 | -
rxn00547_c0: ATP:D-fructose 6-phosphotransferase | ATP + D-Fructose → ADP + H+ + D-fructose-6-phosphate | cytosol | 2.7.1.1, 2.7.1.4 | 3649 | -
rxn00559_c0: D-mannose-6-phosphate aldose-ketose-isomerase | D-mannose-6-phosphate ⇌ D-fructose-6-phosphate | cytosol | 5.3.1.8 | 1542 or 3464 | -
rxn00558_c0: D-glucose-6-phosphate aldose-ketose-isomerase | D-glucose-6-phosphate ⇌ D-fructose-6-phosphate | cytosol | 5.3.1.9 | 2977 | -
rxn00551_c0: diphosphate:D-fructose-6-phosphate 1-phosphotransferase | PPi + D-fructose-6-phosphate ⇌ Phosphate + H+ + D-fructose-1,6-bisphosphate | cytosol | 2.7.1.90 | - | -
rxn05402_c0: 13-methyl-3-hydroxy-tetra-decanoyl-ACP hydro-lyase | 13-methyl-3-hydroxy-tetra-decanoyl-ACP ⇌ H2O + 13-methyl-trans-tetra-dec-2-enoyl-ACP | cytosol | 4.2.1.0 | 1960 | -
rxn10253_c0: isoheptadecanoyl-Diacylglycerol kinase | ATP + 1,2-Diisoheptadecanoyl-sn-glycerol ⇌ ADP + 1,2-diisoheptadecanoyl-sn-glycerol 3-phosphate | cytosol | 2.7.1.107 | 2042 or 292 | -
rxn10220_c0: isoheptadecanoyl-phosphatidate cytidylyltransferase | CTP + 1,2-diisoheptadecanoyl-sn-glycerol 3-phosphate → PPi + H+ + CDP-1,2-diisoheptadecanoylglycerol | cytosol | 2.7.7.41 | 983 | -
rxn07979_c0: 3-hydroxyacyl-[acyl-carrier-protein] dehydratase (n-C18:0) | R-3-Hydroxyoctadecanoyl-acyl-carrierprotein- ⇌ H2O + trans-octadec-2-enoyl-[acyl-carrier protein] | cytosol | 4.2.1.61 | 988 | -
rxn05373_c0: 10-methyl-3-hydroxy-dodecanoyl-ACP hydro-lyase | 10-methyl-3-hydroxy-dodecanoyl-ACP ⇌ H2O + 10-methyl-trans-dodec-2-enoyl-ACP | cytosol | 4.2.1.0 | 988 or 1960 | -
rxn05460_c0: 3-Oxooctodecanoyl-ACP:malonyl-[acyl-carrier-protein] C-acyltransferase (decarboxylating) | hexadecanoyl-acp + Malonyl-acyl-carrierprotein- → CO2 + ACP + 3-Oxooctodecanoyl-ACP | cytosol | 2.3.1.0 | 2453 or 1666 | -
rxn05461_c0: 3-Hydroxyoctodecanoyl-ACP:NADP+ oxidoreductase | NADPH + H+ + 3-Oxooctodecanoyl-ACP ⇌ NADP + 3-Hydroxyoctodecanoyl-ACP | cytosol | 1.1.1.0 | 1664 | -
rxn05462_c0: trans-Octodec-2-enoyl-ACP hydro-lyase | 3-Hydroxyoctodecanoyl-ACP ⇌ H2O + trans-Octodec-2-enoyl-ACP | cytosol | 4.2.1.0 | 988 | -
rxn10313_c0: isopentadecanoyl-lipoteichoic acid synthesis (n=24), linked, N-acetylglucosamine substituted | 24 UDP-N-acetylglucosamine + Isopentadecanoyllipoteichoic acid (n=24), linked, unsubstituted ⇌ 24 UDP + Isopentadecanoyllipoteichoic acid (n=24), linked, N-acetyl-D-glucosamine | cytosol | 2.7.8.- | 953 | -
rxn03990_c0: nitric oxide, NAD(P)H2:oxygen oxidoreductase | NADH + 2 O2 + 2 NO → NAD + H+ + 2 Nitrate | cytosol | 1.14.12.17 | 3138 | -
rxn10257_c0: anteisopentadecanoyl-Diacylglycerol kinase | ATP + 1,2-Dianteisopentadecanoyl-sn-glycerol ⇌ ADP + 1,2-dianteisopentadecanoyl-sn-glycerol 3-phosphate | cytosol | 2.7.1.107 | 2042 or 292 | -
rxn10224_c0: anteisopentadecanoyl-phosphatidate cytidylyltransferase | CTP + 1,2-dianteisopentadecanoyl-sn-glycerol 3-phosphate → PPi + H+ + CDP-1,2-dianteisopentadecanoylglycerol | cytosol | 2.7.7.41 | 983 | -
rxn05394_c0: 9-methyl-3-hydroxy-decanoyl-ACP hydro-lyase | 9-methyl-3-hydroxy-decanoyl-ACP ⇌ H2O + 9-methyl-trans-dec-2-enoyl-ACP | cytosol | 4.2.1.0 | 1960 | -
rxn08840_c0: Lysophospholipase L2 (2-acylglycerophosphoethanolamine, n-C14:1) | H2O + 2-Acyl-sn-glycero-3-phosphoethanolamine tetradec-7-enoyl → H+ + Glycerophosphoethanolamine + tetradecenoate | cytosol | 3.1.1.5 | 465 or 1262 or 2939 | -
rxn05247_c0: FACOAL140(ISO) | ATP + CoA + fa1 → PPi + AMP + fa1coa | cytosol | 6.2.1.3 | 2502 or 3251 or 2279 or 2454 or 744 or 2455 or 781 | -
rxn03991_c0: nitric oxide, NADPH2:oxygen oxidoreductase | NADPH + 2 O2 + 2 NO → NADP + H+ + 2 Nitrate | cytosol | 1.14.12.17 | 3138 | -
rxn03892_c0: PPTT | Isopentenyldiphosphate + pendp → PPi + H+ + all-trans-Hexaprenyl diphosphate | cytosol | 2.5.1.-, 2.5.1.33 | 559 | -
rxn03891_c0: trans-hexaprenyltranstransferase | Isopentenyldiphosphate + all-trans-Hexaprenyl diphosphate → PPi + H+ + all-trans-Heptaprenyl diphosphate | cytosol | 2.5.1.-, 2.5.1.30 | 559 | -
rxn05252_c0: FACOAL170(ISO) | ATP + CoA + fa11 → PPi + AMP + fa11coa | cytosol | 6.2.1.3 | 2502 or 3251 or 2279 or 2454 or 744 or 2455 or 781 | -
rxn08808_c0: Lysophospholipase L1 (2-acylglycerophosphoethanolamine, n-C18:0) (periplasm) | H2O + H+ + L-2-Lysophosphatidylethanolamine → Glycerophosphoethanolamine + ocdca | cytosol | 3.1.1.5 | 465 or 1262 or 2939 | -
rxn05361_c0: 4-methyl-3-hydroxy-hexanoyl-ACP hydro-lyase | 4-methyl-3-hydroxy-hexanoyl-ACP ⇌ H2O + 4-methyl-trans-hex-2-enoyl-ACP | cytosol | 4.2.1.0 | 988 or 1960 | -
rxn10309_c0: stearoyl-lipoteichoic acid synthesis (n=24), linked, N-acetylglucosamine substituted | 24 UDP-N-acetylglucosamine + Stearoyllipoteichoic acid (n=24), linked, unsubstituted ⇌ 24 UDP + Stearoyllipoteichoic acid (n=24), linked, N-acetyl-D-glucosamine | cytosol | 2.7.8.- | 953 | -
rxn05249_c0: FACOAL150(ISO) | ATP + CoA + fa3 → PPi + AMP + fa3coa | cytosol | 6.2.1.3 | 2502 or 3251 or 2279 or 2454 or 744 or 2455 or 781 | -
rxn01480_c0: 3-Hydroxy-2-methylpropanoate:NAD+ oxidoreductase | NAD + 3-Hydroxyisobutyrate ⇌ NADH + H+ + 3-Oxo-2-methylpropanoate | cytosol | 1.1.1.31 | 1681 or 1248 or 555 or 3218 | -
rxn00671_c0: 2-Methyl-3-oxopropanoate:NAD+ oxidoreductase (CoA-propanoylating) | NAD + CoA + 3-Oxo-2-methylpropanoate ⇌ NADH + CO2 + Propionyl-CoA | cytosol | 1.2.1.27 | 3217 | -
rxn01241_c0: Dihydrolipoamide:NAD+ oxidoreductase | NAD + Dihydrolipoamide ⇌ NADH + H+ + Lipoamide | cytosol | 1.8.1.4 | 2898 | -
rxn10315_c0: isohexadecanoyl-lipoteichoic acid synthesis (n=24), linked, N-acetylglucosamine substituted | 24 UDP-N-acetylglucosamine + Isohexadecanoyllipoteichoic acid (n=24), linked, unsubstituted ⇌ 24 UDP + Isohexadecanoyllipoteichoic acid (n=24), linked, N-acetyl-D-glucosamine | cytosol | 2.7.8.- | 953 | -
rxn08819_c0: Lysophospholipase L2 (2-acylglycerophosphotidate, n-C14:1) | H2O + 2-tetradec-7-enoyl-sn-glycerol 3-phosphate → 2 H+ + Glycerol-3-phosphate + tetradecenoate | cytosol | 3.1.1.5 | 465 or 1262 or 2939 | -
rxn08898_c0: murein D,D-endopeptidase (murein4px4px4p) (periplasm) | H2O + three disacharide linked murein units (tetrapeptide crosslinked tetrapeptide (A2pm->D-ala) & tetrapeptide corsslinked tetrapeptide (A2pm->D-ala)) (middle of chain) ⇌ three disacharide linked murein units (tetrapeptide crosslinked tetrapeptide (A2pm->D-ala), one uncrosslinked tetrapaptide) (middle of chain) | cytosol | - | 1771 or 1826 | -
rxn08294_c0: diacylglycerol kinase (n-C12:0) | ATP + 1,2-Diacyl-sn-glycerol didodecanoyl → ADP + 1,2-didodecanoyl-sn-glycerol 3-phosphate | cytosol | 2.7.1.107 | 2042 or 292 | -
rxn08306_c0: CDP-diacylglycerol synthetase (n-C12:0) | CTP + 1,2-didodecanoyl-sn-glycerol 3-phosphate → PPi + H+ + CDP-1,2-didodecanoylglycerol | cytosol | 2.7.7.41 | 983 | -
rxn09012_c0: nucleoside-triphosphatase (XTP) | H2O + XTP → Phosphate + H+ + XDP | cytosol | 3.6.1.-, 3.6.1.15 | 3869 | -
rxn08667_c0: Gp4G hydrolase | H2O + GppppG ⇌ 2 GDP | cytosol | - | 759 | -
rxn01285_c0: (R,R)-tartrate carboxy-lyase (D-glycerate-forming) | H+ + Tartrate → CO2 + Glycerate | cytosol | 4.1.1.73 | 2019 | -
rxn03409_c0: Undecaprenyl-diphospho-N-acetylmuramoyl-(N-acetylglucosamine)- | ATP + NH3 + Undecaprenyl-diphospho-N-acetylmuramoyl--N-acetylglucosamine-L-ala-D-glu-meso-2-6-diaminopimeloyl-D-ala-D-ala → ADP + Phosphate + H+ + Undecaprenyl-diphospho-N-acetylmuramoyl-(N-acetylglucosamine)-L-alanyl-D-glutaminyl-meso-2,6-diaminopimeloyl-D-alanyl-D-alanine | cytosol | 6.3.1.2 | 3079 | -
rxn08942_c0: Maltodextrin phosphorylase (maltohexaose) | Phosphate + Maltohexaose ⇌ Glucose-1-phosphate + Maltopentaose | cytosol | - | 1473 | -
rxn08941_c0: Maltodextrin phosphorylase (maltopentaose) | Phosphate + Maltopentaose ⇌ Glucose-1-phosphate + Maltotetraose | cytosol | - | 1473 | -
rxn05740_c0: 1,4-alpha-glucan-branching enzyme | Phosphate + Glycogen ⇌ Glucose-1-phosphate + glycogen(n-1) | cytosol | - | 1473 | -
rxn08615_c0: glycogen synthase (ADPGlc) | ADPglucose + glycogen(n-1) ⇌ ADP + Glycogen | cytosol | 2.4.1.21 | 228 | -
rxn07977_c0: 3-hydroxyacyl-[acyl-carrier-protein] dehydratase (n-C14:1) | (R)-3-hydroxy-cis-myristol-7-eoyl-[acyl-carrier protein] ⇌ H2O + trans-3-cis-7-myristoleoyl-[acyl-carrier protein] | cytosol | 4.2.1.61 | 988 or 1960 | -
rxn00231_c0: Acetamide amidohydrolase | H2O + Acetamide → NH3 + Acetate | cytosol | 3.5.1.4 | 3639 | -
rxn10308_c0: myristoyl-lipoteichoic acid synthesis (n=24), linked, N-acetylglucosamine substituted | 24 UDP-N-acetylglucosamine + Myristoyllipoteichoic acid (n=24), linked, unsubstituted ⇌ 24 UDP + Myristoyllipoteichoic acid (n=24), linked, N-acetyl-D-glucosamine | cytosol | 2.7.8.- | 953 | -
rxn06526_c0: protein-dithiol:NADP+ oxidoreductase | NADP + Protein dithiol ⇌ NADPH + H+ + Protein disulfide | cytosol | 1.8.1.8 | 3818 | -
rxn00950_c0: Cystathionine L-homocysteine-lyase (deaminating) | H2O + Cystathionine → NH3 + Pyruvate + Homocysteine | cytosol | 4.4.1.8 | 3075 | -
rxn08131_c0: 4-amino-2-methyl-5-phosphomethylpyrimidine synthetase | H2O + NAD + AIR ⇌ NADH + 2 Formate + 4 H+ + 4-Amino-5-phosphomethyl-2-methylpyrimidine | cytosol | - | 92 | -
rxn10255_c0: isotetradecanoyl-Diacylglycerol kinase | ATP + 1,2-Diisotetradecanoyl-sn-glycerol ⇌ ADP + 1,2-diisotetradecanoyl-sn-glycerol 3-phosphate | cytosol | 2.7.1.107 | 2042 or 292 | -
rxn10222_c0: isotetradecanoyl-phosphatidate cytidylyltransferase | CTP + 1,2-diisotetradecanoyl-sn-glycerol 3-phosphate → PPi + H+ + CDP-1,2-diisotetradecanoylglycerol | cytosol | 2.7.7.41 | 983 | -
rxn10312_c0: isotetradecanoyl-lipoteichoic acid synthesis (n=24), linked, N-acetylglucosamine substituted | 24 UDP-N-acetylglucosamine + Isotetradecanoyllipoteichoic acid (n=24), linked, unsubstituted ⇌ 24 UDP + Isotetradecanoyllipoteichoic acid (n=24), linked, N-acetyl-D-glucosamine | cytosol | 2.7.8.- | 953 | -
rxn00104_c0: polyphosphate kinase | ATP + PPi + H+ ⇌ ADP + Triphosphate | cytosol | 2.7.4.1 | 850 | -
rxn00106_c0: Triphosphate phosphohydrolase | H2O + Triphosphate → Phosphate + PPi + 2 H+ | cytosol | 3.6.1.1, 3.6.1.25 | 624 | -
rxn10052_c0: adenylate kinase (Inorganic triphosphate) | AMP + Triphosphate ⇌ ADP + PPi | cytosol | - | 2561 | -
rxn42230_c0 | 2 ATP + Reduced-Flavoproteins + 2 Cbi(II) ⇌ 3 H+ + 2 Triphosphate + 2 Adenosyl cobinamide + Oxidized-Flavoproteins | cytosol | 2.5.1.17 | 1579 | -
rxn09014_c0: Nucleoside triphosphate pyrophosphorylase (dttp) | H2O + TTP → PPi + 2 H+ + dTMP | cytosol | 3.6.1.- | 775 | -
rxn08295_c0: diacylglycerol kinase (n-C14:0) | ATP + 1,2-Diacyl-sn-glycerol ditetradecanoyl → ADP + 1,2-ditetradecanoyl-sn-glycerol 3-phosphate | cytosol | 2.7.1.107 | 2042 or 292 | -
rxn03194_c0: (S)-2-Aceto-2-hydroxybutanoate pyruvate-lyase (carboxylating) | 2-Oxobutyrate + 2-Hydroxyethyl-ThPP ⇌ TPP + 2-Aceto-2-hydroxybutanoate | cytosol | 2.2.1.6 | 488 and 487 | -
rxn11663_c0: 4-(phosphonooxy)threonine:NAD oxidoreductase | NAD + 4-(Phosphonooxy)-threonine → NADH + CO2 + 3-Amino-2-oxopropyl phosphate | cytosol | 1.1.1.262 | 762 | -
rxn08298_c0: diacylglycerol kinase (n-C16:1) | ATP + 1,2-Diacyl-sn-glycerol dihexadec-9-enoyl → ADP + 1,2-dihexadec-9-enoyl-sn-glycerol 3-phosphate | cytosol | 2.7.1.107 | 2042 or 292 | -
rxn08310_c0: CDP-diacylglycerol synthetase (n-C16:1) | CTP + 1,2-dihexadec-9-enoyl-sn-glycerol 3-phosphate → PPi + H+ + CDP-1,2-dihexadec-9-enoylglycerol | cytosol | 2.7.7.41 | 983 | -
rxn04132_c0: rxn04132 | H2O + 5-Hydroxyisourate → CO2 + H+ + (R)-Allantoin | cytosol | - | - | -
rxn04133_c0: rxn04133 | H2O + 5-Hydroxyisourate → CO2 + H+ + Allantoin | cytosol | - | - | -
rxn23589_c0: RXN-13329 | NH3 + Glyoxalate → H2O + Iminoglycine | cytosol | - | - | -
rxn08502_e0: enterobactin Fe(III) binding (spontaneous) | Enterobactin + fe3 → Fe-enterochlin | extracellular | - | - | -
rxn05294_c0: DNA synthesis | 0.516638 dATP + 0.516638 dGTP + 0.516638 dCTP + 0.516638 TTP → DNA + 2.06655 PPi | cytosol | - | 3091 or 714 or 1627 or 3393 or 3826 or 3249 or (1637 and 184 and 992 and 1381 and 3 and 3545 and 1778 and 2108 and 1380 and 1 and 1843 and 1670 and 2568) | -
rxn05295_c0: mRNA synthesis | 0.524496 ATP + 0.644609 GTP + 0.400378 CTP + 0.432409 UTP → mRNA + 2.00189 PPi | cytosol | - | (3612 or 3611) and 2623 and 713 and 3468 and (3612 or 3611) and 1698 and 2457 | -
bio2: biomass | ATP + H2O → H+ + ADP + Phosphate | cytosol | - | - | -
rxn04969_c0: benzoate,NADH:oxygen oxidoreductase (1,2-hydroxylating) | NADH + O2 + H+ + Benzoate → NAD + 1,2-Dihydroxycyclohexa-3,5-diene-1-carboxylate | cytosol | 1.14.12.10 | - | -
rxn00591_c0: 1,6-dihydroxycyclohexa-2,4-diene-1-carboxylate:NAD+ oxidoreductase | NAD + 1,2-Dihydroxycyclohexa-3,5-diene-1-carboxylate → NADH + CO2 + Catechol | cytosol | 1.3.1.25 | - | -
rxn04943_c0: L-iditol:NAD+ 2-oxidoreductase | NAD + L-Iditol ⇌ NADH + H+ + L-Sorbose | cytosol | 1.1.1.14 | - | -
rxn00973_c0: citrate hydroxymutase | Citrate ⇌ Isocitrate | cytosol | 4.2.1.3 | - | -
rxn06550_c0: [Pyruvate kinase] phosphate phosphohydrolase | H2O + [Pyruvate kinase] phosphate ⇌ Phosphate + H+ + [Pyruvate kinase] | cytosol | 3.1.3.49 | - | -
rxn01141_c0: N,N-Dimethylglycine:oxygen oxidoreductase (demethylating) | H2O + O2 + Dimethylglycine → H2O2 + Formaldehyde + Sarcosine | cytosol | 1.5.3.10 | - | -
rxn02850_c0: (+/-)-trans-acenaphthene-1,2-diol:NADP+ oxidoreductase | 2 NADP + (+/-)-trans-Acenaphthene-1,2-diol ⇌ 2 NADPH + 2 H+ + Acenaphthoquinone | cytosol | 1.10.1.1 | - | -
rxn06680_c0: ATP:[isocitrate dehydrogenase (NADP+)] phosphotransferase | ATP + [Isocitrate dehydrogenase (NADP+)] ⇌ ADP + H+ + [Isocitrate dehydrogenase (NADP+)] phosphate | cytosol | 2.7.11.5 | - | -
rxn06672_c0: biotin-carboxyl-carrier-protein:carbon-dioxide ligase (ADP-forming) | ATP + H2CO3 + Holo-[carboxylase] → ADP + Phosphate + H+ + Carboxybiotin-carboxyl-carrier protein | cytosol | 6.3.4.14 | 3821 and 3423 and 3822 | -
rxn06673_c0: Acetyl-CoA:carbon-dioxide ligase (ADP-forming) | Acetyl-CoA + Carboxybiotin-carboxyl-carrier protein → Malonyl-CoA + Holo-[carboxylase] | cytosol | 6.4.1.2 | 993 and 2443 | -
rxn08521_c0: reduced-riboflavin:NAD+ oxidoreductase | NADH + 2 H+ + Riboflavin ⇌ NAD + Reduced riboflavin | cytosol | 1.5.1.30, 1.5.1.41 | 3498 | -
rxn03976_c0: reduced-riboflavin:NADP+ oxidoreductase | NADP + Reduced riboflavin ⇌ NADPH + 2 H+ + Riboflavin | cytosol | 1.5.1.30, 1.5.1.41 | 3498 | -
rxn05937_c0: Ferredoxin:NADP+ oxidoreductase | NADP + H+ + Reducedferredoxin ⇌ NADPH + Oxidizedferredoxin | cytosol | 1.18.1.2 | 2566 | -
rxn14159_c0: Ferredoxin:NADP+ oxidoreductase | NADPH + 2 Oxidizedferredoxin → NADP + H+ + 2 Reducedferredoxin | cytosol | 1.18.1.2 | 2566 | -